Cardiolipin Biosynthesis CL(22:5(7Z,10Z,13Z,16Z,19Z)/16:1(9Z)/18:0/20:2(11Z,14Z)) (SMP0236971)

Organism: Homo sapiens
Category: Metabolite Pathway / Metabolic

Description:
Cardiolipin (CL) is an important component of the inner mitochondrial membrane where it constitutes about 20% of the total lipid composition. It is essential for the optimal function of numerous enzymes that are involved in mitochondrial energy metabolism (Wikipedia). Cardiolipin biosynthesis occurs mainly in the mitochondria, but there also exists an alternative synthesis route for CDP-diacylglycerol that takes place in the endoplasmic reticulum. This second route may supplement this pathway. All membrane-localized enzymes are coloured dark green in the image. First, dihydroxyacetone phosphate (or glycerone phosphate) from glycolysis is used by the cytosolic enzyme glycerol-3-phosphate dehydrogenase [NAD(+)] to synthesize sn-glycerol 3-phosphate. Second, the mitochondrial outer membrane enzyme glycerol-3-phosphate acyltransferase esterifies an acyl-group to the sn-1 position of sn-glycerol 3-phosphate to form 1-acyl-sn-glycerol 3-phosphate (lysophosphatidic acid or LPA). Third, the enzyme 1-acyl-sn-glycerol-3-phosphate acyltransferase converts LPA into phosphatidic acid (PA or 1,2-diacyl-sn-glycerol 3-phosphate) by esterifying an acyl-group to the sn-2 position of the glycerol backbone. PA is then transferred to the inner mitochondrial membrane to continue cardiolipin synthesis. Fourth, magnesium-dependent phosphatidate cytidylyltransferase catalyzes the conversion of PA into CDP-diacylglycerol. Fifth, CDP-diacylglycerol--glycerol-3-phosphate 3-phosphatidyltransferase synthesizes phosphatidylglycerophosphate (PGP). Sixth, phosphatidylglycerophosphatase and protein-tyrosine phosphatase dephosphorylates PGP to form phosphatidylglycerol (PG). Last, cardiolipin synthase catalyzes the synthesis of cardiolipin by transferring a phosphatidyl group from a second CDP-diacylglycerol to PG. It requires a divalent metal cation cofactor.

Reactions among these elements:
1. Dihydroxyacetone phosphate + NADH => Glycerol 3-phosphate + NAD; enzyme: Glycerol-3-phosphate dehydrogenase [NAD(+)], cytoplasmic (GPD1)
2. Clupanodonoyl-CoA + Glycerol 3-phosphate => Coenzyme A + LysoPA(22:5(7Z,10Z,13Z,16Z,19Z)/0:0); enzyme: Glycerol-3-phosphate acyltransferase (GPAM)
3. LysoPA(22:5(7Z,10Z,13Z,16Z,19Z)/0:0) + Palmitoleyl-CoA => PA(22:5(7Z,10Z,13Z,16Z,19Z)/16:1(9Z)) + Coenzyme A; enzyme: 1-Acyl-sn-glycerol-3-phosphate acyltransferase epsilon (AGPAT5)
4. Cytidine triphosphate + PA(22:5(7Z,10Z,13Z,16Z,19Z)/16:1(9Z)) => Pyrophosphate + CDP-DG(22:5(7Z,10Z,13Z,16Z,19Z)/16:1(9Z)); enzyme: Phosphatidate cytidylyltransferase 2 (CDS2)
5. CDP-DG(22:5(7Z,10Z,13Z,16Z,19Z)/16:1(9Z)) + Glycerol 3-phosphate => PGP(22:5(7Z,10Z,13Z,16Z,19Z)/16:1(9Z)) + Cytidine monophosphate; enzyme: CDP-diacylglycerol--glycerol-3-phosphate 3-phosphatidyltransferase, mitochondrial (PGS1)

Proteins:
Glycerol-3-phosphate dehydrogenase [NAD(+)], cytoplasmic (GPD1, P21695); 1-Acyl-sn-glycerol-3-phosphate acyltransferase epsilon (AGPAT5, Q9NUQ2); Phosphatidate cytidylyltransferase 2 (CDS2, O95674); CDP-diacylglycerol--glycerol-3-phosphate 3-phosphatidyltransferase, mitochondrial (PGS1, Q32NB8); Phosphatidylglycerophosphatase and protein-tyrosine phosphatase 1 (PTPMT1, Q8WUK0); Cardiolipin synthase (CRLS1, Q9UJA2); Glycerol-3-phosphate acyltransferase

Genes in the diagram:
GPAM

Metabolites:
CDP-DG(22:5(7Z,10Z,13Z,16Z,19Z)/16:1(9Z)); Clupanodonoyl-CoA; Coenzyme A; Cytidine monophosphate; Cytidine triphosphate; Dihydroxyacetone phosphate; Glycerol 3-phosphate; Hydrogen Ion; LysoPA(22:5(7Z,10Z,13Z,16Z,19Z)/0:0); NAD; NADH; PA(22:5(7Z,10Z,13Z,16Z,19Z)/16:1(9Z)); Palmitoleyl-CoA; PG(16:0/16:0); PGP(22:5(7Z,10Z,13Z,16Z,19Z)/16:1(9Z)); Phosphate; Pyrophosphate; Water

References:
PMID 16678169, PMID 21173190, PMID 22409430, PMID 18238778, PMID 24549054, PMID 7772607, PMID 14702039, PMID 17974005